One subsystem of AGORA2 Enterococcus faecalis Com1, a genome-scale metabolic model of Enterococcus faecalis Com1, version 2.01: 14 reactions and 7 genes.

1. (S)-2-methylbutanoyl-CoA:enzyme N6-(dihydrolipoyl)lysine S-(2-methylbutanoyl)transferase, EC 2.3.1.168
   2-methylbutanoyl-CoA(4-) + dihydrolipoamide <-> S-(2-Methylbutanoyl)-dihydrolipoamide + CoA  (cytosol)
   Genes: UO1_RS11595
   MetaNetX MNXR80058

2. 3-methylbutanoyl-CoA:enzyme N6-(dihydrolipoyl)lysine, EC 2.3.1.168
   dihydrolipoamide + Isovaleryl-CoA <-> S-(2-Methylbutanoyl)-dihydrolipoamide + CoA  (cytosol)
   Genes: UO1_RS11595
   MetaNetX MNXR80105

3. LPAMMBT2, EC 1.2.4.4
   2-Methyl-1-hydroxybutyl-TPP + lipoamide <-> S-(2-Methylbutanoyl)-dihydrolipoamide + Thiamine diphosphate  (cytosol)
   Genes: UO1_RS11600 and UO1_RS11605
   MetaNetX MNXR80309

4. Branched-chain alpha-keto acid dehydrogenase, E1 component, beta subunit (EC 1.2.4.4)
   3-methyl-2-oxobutanoate + H+ + Thiamine diphosphate -> 2-Methyl-1-hydroxypropyl-TPP + CO2  (cytosol)
   Genes: UO1_RS11600 and UO1_RS11605
   MetaNetX MNXR75110

5. LPAMMPT, EC 1.2.4.4
   2-Methyl-1-hydroxypropyl-TPP + lipoamide <-> S-(2-Methylpropanoyl)-dihydrolipoamide + Thiamine diphosphate  (cytosol)
   Genes: UO1_RS11600 and UO1_RS11605
   MetaNetX MNXR80306

6. 2-methylpropanoyl-coa[c]:enzyme N6-(dihydrolipoyl)lysine, EC 2.3.1.168
   dihydrolipoamide + isobutyryl-CoA(4-) <-> S-(2-Methylpropanoyl)-dihydrolipoamide + CoA  (cytosol)
   Genes: UO1_RS11595
   MetaNetX MNXR79575

7. 3 methyl 2 oxopentanoate decarboxylase, EC 1.2.4.4
   3-methyl-2-oxopentanoate + H+ + Thiamine diphosphate -> 2-Methyl-1-hydroxybutyl-TPP + CO2  (cytosol)
   Genes: UO1_RS11600 and UO1_RS11605
   MetaNetX MNXR80308

8. 4-methyl-2-oxopentanoate decarboxylase, EC 1.2.4.4
   4-methyl-2-oxopentanoate + H+ + Thiamine diphosphate -> 3-Methyl-1-hydroxybutyl-TPP + CO2  (cytosol)
   Genes: UO1_RS11600 and UO1_RS11605
   MetaNetX MNXR75112

9. LPAMMBT, EC 1.2.4.4
   3-Methyl-1-hydroxybutyl-TPP + lipoamide <-> S-(3-Methylbutanoyl)-dihydrolipoamide + Thiamine diphosphate  (cytosol)
   Genes: UO1_RS11600 and UO1_RS11605
   MetaNetX MNXR80307

10. pyruvatethiamin diphosphate acetaldehydetransferase, EC 2.2.1.6
   H+ + Pyruvate + Thiamine diphosphate -> CO2 + Hydroxy ethyl Thiamin diphosphate  (cytosol)
   Genes: UO1_RS09805 or (UO1_RS10505 and UO1_RS10510)
   MetaNetX MNXR73600

11. Lipoamide synthase, EC 1.2.4.1
   S-Acetyldihydrolipoamide + Thiamine diphosphate -> Hydroxy ethyl Thiamin diphosphate + lipoamide  (cytosol)
   Genes: UO1_RS10505 and UO1_RS10510
   MetaNetX MNXR79609

12. Isoleucine Transaminase, EC 2.6.1.42
   2-Oxoglutarate + L-isoleucine <-> 3-methyl-2-oxopentanoate + L-glutamate  (cytosol)
   Genes: 1158671.3.1711_18.peg
   Rhea 24804; KEGG R02199; MetaNetX MNXR96228

13. Leucine Transaminase, EC 2.6.1.42, 2.6.1.6, 2.6.1.67
   2-Oxoglutarate + L-leucine <-> 4-methyl-2-oxopentanoate + L-glutamate  (cytosol)
   Genes: 1158671.3.1711_18.peg
   Rhea 18324; KEGG R01090; MetaNetX MNXR96229

14. Valine Transaminase, EC 2.6.1.42, 2.6.1.6
   2-Oxoglutarate + L-valine <-> 3-methyl-2-oxobutanoate + L-glutamate  (cytosol)
   Genes: 1158671.3.1711_18.peg
   KEGG R01214; MetaNetX MNXR96230

Subsystem: Valine, leucine, and isoleucine metabolism